One subsystem of 100886.0 (lanl/friendlyNets), a genome-scale metabolic model of Catenibacterium mitsuokai: 3 reactions and 1 gene.
The model file names no subsystems; reactions are grouped by the subsystem or pathway that their identifiers have in BiGG, VMH, KEGG or MetaCyc, so a group may be only a fragment of its pathway.

1. adenosine 3',5'-bisphosphate,sulfite:oxidized-thioredoxin oxidoreductase (3'-phosphoadenosine-5'-phosphosulfate -forming), EC 1.8.4.8
   3-phosphoadenylylsulfate + trdrd → Adenosine 3-5-bisphosphate + H+ + Sulfite + trdox  (cytosol)
   Genes: trxA [WP_006504303.1]

2. hydrogen-sulfide:NADP+ oxidoreductase, EC 1.8.1.2, 1.8.2.2
   3 H2O + 3 NADP + H2S → 3 NADPH + 3 H+ + Sulfite  (cytosol)

3. rxn40040_c0
   5 H2O + 8 Cytochrome c3+ + H2S2O3 → 2 Sulfate + 11 H+ + 8 Cytochrome c2+  (cytosol)

Subsystem: Sulfur metabolism